Pathway: Fatty acid metabolism - Vibrio sp. STUT-A11
KEGG pathway vib01212
Organism: Vibrio sp. STUT-A11 (Prokaryotes > Bacteria > other Gammaproteobacteria > Vibrio)
Projected from a reference pathway through KEGG orthologs, so not all of it need apply to this organism.
Only part of this genome's gene assignments is listed here.
Class: Pathway map

[Fatty acid biosynthesis, elongation (module M00083, complete in this genome)]
1) Acetyl-[acyl-carrier protein] + Malonyl-[acyl-carrier protein] => Acetoacetyl-[acp]. Reaction R04355.
2) Acetoacetyl-[acp] => (3R)-3-Hydroxybutanoyl-[acyl-carrier protein]. (3R)-3-Hydroxybutanoyl-[acyl-carrier protein] + NADP+ <=> Acetoacetyl-[acp] + NADPH + H+ (R04533, EC 1.1.1.100). Catalysed by 3-oxoacyl-[acyl-carrier protein] reductase: fabG_1 (VspSTUT11_09620), fabG_2 (VspSTUT11_40060), fabG_3 (VspSTUT11_44630), VspSTUT11_45660.
3) (3R)-3-Hydroxybutanoyl-[acyl-carrier protein] => But-2-enoyl-[acyl-carrier protein]. (3R)-3-Hydroxybutanoyl-[acyl-carrier protein] <=> But-2-enoyl-[acyl-carrier protein] + H2O (R04428, EC 4.2.1.59). Catalysed by 3-hydroxyacyl-[acyl-carrier protein] dehydratase / trans-2-decenoyl-[acyl-carrier protein] isomerase: fabA (VspSTUT11_15900); 3-hydroxyacyl-[acyl-carrier-protein] dehydratase: fabZ (VspSTUT11_06600).
4) But-2-enoyl-[acyl-carrier protein] => Butyryl-[acp]. Butyryl-[acp] + NAD+ <=> But-2-enoyl-[acyl-carrier protein] + NADH + H+ (R04429, EC 1.3.1.9). Catalysed by enoyl-[acyl-carrier protein] reductase / trans-2-enoyl-CoA reductase (NAD+): fabV1 (VspSTUT11_18310), fabV2 (VspSTUT11_43110).
5) Butyryl-[acp] + Malonyl-[acyl-carrier protein] => 3-Oxohexanoyl-[acp]. Reaction R04952.
6) 3-Oxohexanoyl-[acp] => (3R)-3-Hydroxyhexanoyl-[acyl-carrier protein]. (3R)-3-Hydroxyhexanoyl-[acyl-carrier protein] + NADP+ <=> 3-Oxohexanoyl-[acp] + NADPH + H+ (R04953, EC 1.1.1.100). Catalysed by 3-oxoacyl-[acyl-carrier protein] reductase: fabG_1, fabG_2, fabG_3, VspSTUT11_45660.
7) (3R)-3-Hydroxyhexanoyl-[acyl-carrier protein] => trans-Hex-2-enoyl-[acp]. (3R)-3-Hydroxyhexanoyl-[acyl-carrier protein] <=> trans-Hex-2-enoyl-[acp] + H2O (R04954, EC 4.2.1.59). Catalysed by 3-hydroxyacyl-[acyl-carrier protein] dehydratase / trans-2-decenoyl-[acyl-carrier protein] isomerase: fabA; 3-hydroxyacyl-[acyl-carrier-protein] dehydratase: fabZ.
8) trans-Hex-2-enoyl-[acp] => Hexanoyl-[acp]. Hexanoyl-[acp] + NAD+ <=> trans-Hex-2-enoyl-[acp] + NADH + H+ (R04955, EC 1.3.1.9). Catalysed by enoyl-[acyl-carrier protein] reductase / trans-2-enoyl-CoA reductase (NAD+): fabV1, fabV2.
9) Hexanoyl-[acp] + Malonyl-[acyl-carrier protein] => 3-Oxooctanoyl-[acp]. Reaction R04957.
10) 3-Oxooctanoyl-[acp] => (3R)-3-Hydroxyoctanoyl-[acyl-carrier protein]. (3R)-3-Hydroxyoctanoyl-[acyl-carrier protein] + NADP+ <=> 3-Oxooctanoyl-[acp] + NADPH + H+ (R04536, EC 1.1.1.100). Catalysed by 3-oxoacyl-[acyl-carrier protein] reductase: fabG_1, fabG_2, fabG_3, VspSTUT11_45660.
11) (3R)-3-Hydroxyoctanoyl-[acyl-carrier protein] => trans-Oct-2-enoyl-[acp]. (3R)-3-Hydroxyoctanoyl-[acyl-carrier protein] <=> trans-Oct-2-enoyl-[acp] + H2O (R04537, EC 4.2.1.59). Catalysed by 3-hydroxyacyl-[acyl-carrier protein] dehydratase / trans-2-decenoyl-[acyl-carrier protein] isomerase: fabA; 3-hydroxyacyl-[acyl-carrier-protein] dehydratase: fabZ.
12) trans-Oct-2-enoyl-[acp] => Octanoyl-[acp]. Octanoyl-[acp] + NAD+ <=> trans-Oct-2-enoyl-[acp] + NADH + H+ (R04958, EC 1.3.1.9). Catalysed by enoyl-[acyl-carrier protein] reductase / trans-2-enoyl-CoA reductase (NAD+): fabV1, fabV2.
13) Octanoyl-[acp] + Malonyl-[acyl-carrier protein] => 3-Oxodecanoyl-[acp]. Reaction R04960.
14) 3-Oxodecanoyl-[acp] => (3R)-3-Hydroxydecanoyl-[acyl-carrier protein]. (3R)-3-Hydroxydecanoyl-[acyl-carrier protein] + NADP+ <=> 3-Oxodecanoyl-[acp] + NADPH (R04534, EC 1.1.1.100). Catalysed by 3-oxoacyl-[acyl-carrier protein] reductase: fabG_1, fabG_2, fabG_3, VspSTUT11_45660.
15) (3R)-3-Hydroxydecanoyl-[acyl-carrier protein] => trans-Dec-2-enoyl-[acp]. (3R)-3-Hydroxydecanoyl-[acyl-carrier protein] <=> trans-Dec-2-enoyl-[acp] + H2O (R04535, EC 4.2.1.59). Catalysed by 3-hydroxyacyl-[acyl-carrier protein] dehydratase / trans-2-decenoyl-[acyl-carrier protein] isomerase: fabA; 3-hydroxyacyl-[acyl-carrier-protein] dehydratase: fabZ.
16) trans-Dec-2-enoyl-[acp] => Decanoyl-[acp]. Decanoyl-[acp] + NAD+ <=> trans-Dec-2-enoyl-[acp] + NADH + H+ (R04961, EC 1.3.1.9). Catalysed by enoyl-[acyl-carrier protein] reductase / trans-2-enoyl-CoA reductase (NAD+): fabV1, fabV2.
17) Decanoyl-[acp] + Malonyl-[acyl-carrier protein] => 3-Oxododecanoyl-[acp]. Reaction R04963.
18) 3-Oxododecanoyl-[acp] => (3R)-3-Hydroxydodecanoyl-[acyl-carrier protein]. (3R)-3-Hydroxydodecanoyl-[acyl-carrier protein] + NADP+ <=> 3-Oxododecanoyl-[acp] + NADPH + H+ (R04964, EC 1.1.1.100). Catalysed by 3-oxoacyl-[acyl-carrier protein] reductase: fabG_1, fabG_2, fabG_3, VspSTUT11_45660.
19) (3R)-3-Hydroxydodecanoyl-[acyl-carrier protein] => trans-Dodec-2-enoyl-[acp]. (3R)-3-Hydroxydodecanoyl-[acyl-carrier protein] <=> trans-Dodec-2-enoyl-[acp] + H2O (R04965, EC 4.2.1.59). Catalysed by 3-hydroxyacyl-[acyl-carrier protein] dehydratase / trans-2-decenoyl-[acyl-carrier protein] isomerase: fabA; 3-hydroxyacyl-[acyl-carrier-protein] dehydratase: fabZ.
20) trans-Dodec-2-enoyl-[acp] => Dodecanoyl-[acyl-carrier protein]. Dodecanoyl-[acyl-carrier protein] + NAD+ <=> trans-Dodec-2-enoyl-[acp] + NADH + H+ (R04724, EC 1.3.1.9). Catalysed by enoyl-[acyl-carrier protein] reductase / trans-2-enoyl-CoA reductase (NAD+): fabV1, fabV2.
21) Dodecanoyl-[acyl-carrier protein] + Malonyl-[acyl-carrier protein] => 3-Oxotetradecanoyl-[acp]. Reaction R04726.
22) 3-Oxotetradecanoyl-[acp] => (3R)-3-Hydroxytetradecanoyl-[acyl-carrier protein]. (3R)-3-Hydroxytetradecanoyl-[acyl-carrier protein] + NADP+ <=> 3-Oxotetradecanoyl-[acp] + NADPH + H+ (R04566, EC 1.1.1.100). Catalysed by 3-oxoacyl-[acyl-carrier protein] reductase: fabG_1, fabG_2, fabG_3, VspSTUT11_45660.
23) (3R)-3-Hydroxytetradecanoyl-[acyl-carrier protein] => trans-Tetradec-2-enoyl-[acp]. (3R)-3-Hydroxytetradecanoyl-[acyl-carrier protein] <=> trans-Tetradec-2-enoyl-[acp] + H2O (R04568, EC 4.2.1.59). Catalysed by 3-hydroxyacyl-[acyl-carrier protein] dehydratase / trans-2-decenoyl-[acyl-carrier protein] isomerase: fabA; 3-hydroxyacyl-[acyl-carrier-protein] dehydratase: fabZ.
24) trans-Tetradec-2-enoyl-[acp] => Tetradecanoyl-[acp]. Tetradecanoyl-[acp] + NAD+ <=> trans-Tetradec-2-enoyl-[acp] + NADH + H+ (R04966, EC 1.3.1.9). Catalysed by enoyl-[acyl-carrier protein] reductase / trans-2-enoyl-CoA reductase (NAD+): fabV1, fabV2.
25) Tetradecanoyl-[acp] + Malonyl-[acyl-carrier protein] => 3-Oxohexadecanoyl-[acp]. Reaction R04968.
26) 3-Oxohexadecanoyl-[acp] => (3R)-3-Hydroxypalmitoyl-[acyl-carrier protein]. (3R)-3-Hydroxypalmitoyl-[acyl-carrier protein] + NADP+ <=> 3-Oxohexadecanoyl-[acp] + NADPH + H+ (R04543, EC 1.1.1.100). Catalysed by 3-oxoacyl-[acyl-carrier protein] reductase: fabG_1, fabG_2, fabG_3, VspSTUT11_45660.
27) (3R)-3-Hydroxypalmitoyl-[acyl-carrier protein] => trans-Hexadec-2-enoyl-[acp]. (3R)-3-Hydroxypalmitoyl-[acyl-carrier protein] <=> trans-Hexadec-2-enoyl-[acp] + H2O (R04544, EC 4.2.1.59). Catalysed by 3-hydroxyacyl-[acyl-carrier protein] dehydratase / trans-2-decenoyl-[acyl-carrier protein] isomerase: fabA; 3-hydroxyacyl-[acyl-carrier-protein] dehydratase: fabZ.
28) trans-Hexadec-2-enoyl-[acp] => Hexadecanoyl-[acp]. Hexadecanoyl-[acp] + NAD+ <=> trans-Hexadec-2-enoyl-[acp] + NADH + H+ (R04969, EC 1.3.1.9). Catalysed by enoyl-[acyl-carrier protein] reductase / trans-2-enoyl-CoA reductase (NAD+): fabV1, fabV2.

[beta-Oxidation (module M00087, complete in this genome)]
1) Palmitoyl-CoA => trans-Hexadec-2-enoyl-CoA. Palmitoyl-CoA + FAD <=> trans-Hexadec-2-enoyl-CoA + FADH2 (R01279, EC 1.3.99.-). Catalysed by acyl-CoA dehydrogenase: fadE (VspSTUT11_06780).
2) trans-Hexadec-2-enoyl-CoA <=> (S)-3-Hydroxyhexadecanoyl-CoA. (S)-3-Hydroxyhexadecanoyl-CoA <=> trans-Hexadec-2-enoyl-CoA + H2O (R04738, EC 4.2.1.17). Catalysed by 3-hydroxyacyl-CoA dehydrogenase / enoyl-CoA hydratase / 3-hydroxybutyryl-CoA epimerase: fadJ (VspSTUT11_07570); 3-hydroxyacyl-CoA dehydrogenase / enoyl-CoA hydratase / 3-hydroxybutyryl-CoA epimerase / enoyl-CoA isomerase: fadB (VspSTUT11_00170).
3) (S)-3-Hydroxyhexadecanoyl-CoA <=> 3-Oxopalmitoyl-CoA. (S)-3-Hydroxyhexadecanoyl-CoA + NAD+ <=> 3-Oxopalmitoyl-CoA + NADH + H+ (R04737, EC 1.1.1.35). Catalysed by 3-hydroxyacyl-CoA dehydrogenase / enoyl-CoA hydratase / 3-hydroxybutyryl-CoA epimerase: fadJ; 3-hydroxyacyl-CoA dehydrogenase / enoyl-CoA hydratase / 3-hydroxybutyryl-CoA epimerase / enoyl-CoA isomerase: fadB.
4) 3-Oxopalmitoyl-CoA <=> Tetradecanoyl-CoA + Acetyl-CoA. Reaction R03991.
5) Tetradecanoyl-CoA => trans-Tetradec-2-enoyl-CoA. Tetradecanoyl-CoA + FAD <=> trans-Tetradec-2-enoyl-CoA + FADH2 (R03990, EC 1.3.99.-). Catalysed by acyl-CoA dehydrogenase: fadE.
6) trans-Tetradec-2-enoyl-CoA <=> (S)-3-Hydroxytetradecanoyl-CoA. (S)-3-Hydroxytetradecanoyl-CoA <=> trans-Tetradec-2-enoyl-CoA + H2O (R04740, EC 4.2.1.17). Catalysed by 3-hydroxyacyl-CoA dehydrogenase / enoyl-CoA hydratase / 3-hydroxybutyryl-CoA epimerase: fadJ; 3-hydroxyacyl-CoA dehydrogenase / enoyl-CoA hydratase / 3-hydroxybutyryl-CoA epimerase / enoyl-CoA isomerase: fadB.
7) (S)-3-Hydroxytetradecanoyl-CoA <=> 3-Oxotetradecanoyl-CoA. (S)-3-Hydroxytetradecanoyl-CoA + NAD+ <=> 3-Oxotetradecanoyl-CoA + NADH (R04739, EC 1.1.1.35). Catalysed by 3-hydroxyacyl-CoA dehydrogenase / enoyl-CoA hydratase / 3-hydroxybutyryl-CoA epimerase: fadJ; 3-hydroxyacyl-CoA dehydrogenase / enoyl-CoA hydratase / 3-hydroxybutyryl-CoA epimerase / enoyl-CoA isomerase: fadB.
8) 3-Oxotetradecanoyl-CoA <=> Lauroyl-CoA + Acetyl-CoA. Reaction R03858.
9) Lauroyl-CoA => 2-trans-Dodecenoyl-CoA. Lauroyl-CoA + FAD <=> 2-trans-Dodecenoyl-CoA + FADH2 (R03857, EC 1.3.99.-). Catalysed by acyl-CoA dehydrogenase: fadE.
10) 2-trans-Dodecenoyl-CoA <=> (S)-3-Hydroxydodecanoyl-CoA. (S)-3-Hydroxydodecanoyl-CoA <=> 2-trans-Dodecenoyl-CoA + H2O (R04170, EC 4.2.1.17). Catalysed by 3-hydroxyacyl-CoA dehydrogenase / enoyl-CoA hydratase / 3-hydroxybutyryl-CoA epimerase: fadJ; 3-hydroxyacyl-CoA dehydrogenase / enoyl-CoA hydratase / 3-hydroxybutyryl-CoA epimerase / enoyl-CoA isomerase: fadB.
11) (S)-3-Hydroxydodecanoyl-CoA <=> 3-Oxododecanoyl-CoA. (S)-3-Hydroxydodecanoyl-CoA + NAD+ <=> 3-Oxododecanoyl-CoA + NADH + H+ (R04741, EC 1.1.1.35). Catalysed by 3-hydroxyacyl-CoA dehydrogenase / enoyl-CoA hydratase / 3-hydroxybutyryl-CoA epimerase: fadJ; 3-hydroxyacyl-CoA dehydrogenase / enoyl-CoA hydratase / 3-hydroxybutyryl-CoA epimerase / enoyl-CoA isomerase: fadB.
12) 3-Oxododecanoyl-CoA <=> Decanoyl-CoA + Acetyl-CoA. Reaction R04742.
13) Decanoyl-CoA => trans-Dec-2-enoyl-CoA. Decanoyl-CoA + FAD <=> trans-Dec-2-enoyl-CoA + FADH2 (R04754, EC 1.3.99.-). Catalysed by acyl-CoA dehydrogenase: fadE.
14) trans-Dec-2-enoyl-CoA <=> (S)-Hydroxydecanoyl-CoA. (S)-Hydroxydecanoyl-CoA <=> trans-Dec-2-enoyl-CoA + H2O (R04744, EC 4.2.1.17). Catalysed by 3-hydroxyacyl-CoA dehydrogenase / enoyl-CoA hydratase / 3-hydroxybutyryl-CoA epimerase: fadJ; 3-hydroxyacyl-CoA dehydrogenase / enoyl-CoA hydratase / 3-hydroxybutyryl-CoA epimerase / enoyl-CoA isomerase: fadB.
15) (S)-Hydroxydecanoyl-CoA <=> 3-Oxodecanoyl-CoA. Reaction R04743.
16) 3-Oxodecanoyl-CoA <=> Octanoyl-CoA + Acetyl-CoA. Reaction R03778.
17) Octanoyl-CoA => trans-Oct-2-enoyl-CoA. Octanoyl-CoA + FAD <=> trans-Oct-2-enoyl-CoA + FADH2 (R03777, EC 1.3.99.-). Catalysed by acyl-CoA dehydrogenase: fadE.
18) trans-Oct-2-enoyl-CoA <=> (S)-3-Hydroxyoctanoyl-CoA. (S)-3-Hydroxyoctanoyl-CoA <=> trans-Oct-2-enoyl-CoA + H2O (R04746, EC 4.2.1.17). Catalysed by 3-hydroxyacyl-CoA dehydrogenase / enoyl-CoA hydratase / 3-hydroxybutyryl-CoA epimerase: fadJ; 3-hydroxyacyl-CoA dehydrogenase / enoyl-CoA hydratase / 3-hydroxybutyryl-CoA epimerase / enoyl-CoA isomerase: fadB.
19) (S)-3-Hydroxyoctanoyl-CoA <=> 3-Oxooctanoyl-CoA. (S)-3-Hydroxyoctanoyl-CoA + NAD+ <=> 3-Oxooctanoyl-CoA + NADH + H+ (R04745, EC 1.1.1.35). Catalysed by 3-hydroxyacyl-CoA dehydrogenase / enoyl-CoA hydratase / 3-hydroxybutyryl-CoA epimerase: fadJ; 3-hydroxyacyl-CoA dehydrogenase / enoyl-CoA hydratase / 3-hydroxybutyryl-CoA epimerase / enoyl-CoA isomerase: fadB.
20) 3-Oxooctanoyl-CoA <=> Hexanoyl-CoA + Acetyl-CoA. Reaction R04747.
21) Hexanoyl-CoA => trans-Hex-2-enoyl-CoA. Hexanoyl-CoA + FAD <=> trans-Hex-2-enoyl-CoA + FADH2 (R04751, EC 1.3.99.-). Catalysed by acyl-CoA dehydrogenase: fadE.
22) trans-Hex-2-enoyl-CoA <=> (S)-Hydroxyhexanoyl-CoA. (S)-Hydroxyhexanoyl-CoA <=> trans-Hex-2-enoyl-CoA + H2O (R04749, EC 4.2.1.17). Catalysed by 3-hydroxyacyl-CoA dehydrogenase / enoyl-CoA hydratase / 3-hydroxybutyryl-CoA epimerase: fadJ; 3-hydroxyacyl-CoA dehydrogenase / enoyl-CoA hydratase / 3-hydroxybutyryl-CoA epimerase / enoyl-CoA isomerase: fadB.
23) (S)-Hydroxyhexanoyl-CoA <=> 3-Oxohexanoyl-CoA. (S)-Hydroxyhexanoyl-CoA + NAD+ <=> 3-Oxohexanoyl-CoA + NADH + H+ (R04748, EC 1.1.1.35). Catalysed by 3-hydroxyacyl-CoA dehydrogenase / enoyl-CoA hydratase / 3-hydroxybutyryl-CoA epimerase: fadJ; 3-hydroxyacyl-CoA dehydrogenase / enoyl-CoA hydratase / 3-hydroxybutyryl-CoA epimerase / enoyl-CoA isomerase: fadB.
24) 3-Oxohexanoyl-CoA <=> Butanoyl-CoA + Acetyl-CoA. Reaction R01177.
25) Butanoyl-CoA <=> Crotonoyl-CoA. Butanoyl-CoA + FAD <=> FADH2 + Crotonoyl-CoA (R01175, EC 1.3.99.-). Catalysed by acyl-CoA dehydrogenase: fadE.
26) Crotonoyl-CoA <=> (S)-3-Hydroxybutanoyl-CoA. (S)-3-Hydroxybutanoyl-CoA <=> Crotonoyl-CoA + H2O (R03026, EC 4.2.1.17). Catalysed by 3-hydroxyacyl-CoA dehydrogenase / enoyl-CoA hydratase / 3-hydroxybutyryl-CoA epimerase: fadJ; 3-hydroxyacyl-CoA dehydrogenase / enoyl-CoA hydratase / 3-hydroxybutyryl-CoA epimerase / enoyl-CoA isomerase: fadB.
27) (S)-3-Hydroxybutanoyl-CoA <=> Acetoacetyl-CoA. (S)-3-Hydroxybutanoyl-CoA + NAD+ <=> Acetoacetyl-CoA + NADH + H+ (R01975, EC 1.1.1.35). Catalysed by 3-hydroxyacyl-CoA dehydrogenase / enoyl-CoA hydratase / 3-hydroxybutyryl-CoA epimerase: fadJ; 3-hydroxyacyl-CoA dehydrogenase / enoyl-CoA hydratase / 3-hydroxybutyryl-CoA epimerase / enoyl-CoA isomerase: fadB.
28) Acetoacetyl-CoA <=> Acetyl-CoA. Reaction R00238.

[Further reactions]
Acetyl-CoA => Malonyl-CoA. ATP + Acetyl-CoA + HCO3- <=> ADP + Orthophosphate + Malonyl-CoA (R00742, EC 6.4.1.2). Catalysed by acetyl-CoA carboxylase carboxyl transferase subunit beta: accD1 (VspSTUT11_07810), accD2 (VspSTUT11_42430).
Acetyl-CoA + Malonyl-[acyl-carrier protein] => Acetoacetyl-[acp]. Acetyl-CoA + Malonyl-[acyl-carrier protein] <=> Acetoacetyl-[acp] + CoA + CO2 (R10707, EC 2.3.1.180). Catalysed by 3-oxoacyl-[acyl-carrier-protein] synthase III: fabH1 (VspSTUT11_09600), fabH2 (VspSTUT11_42250).
3-Oxostearoyl-[acp] => (3R)-3-Hydroxyoctadecanoyl-[acyl-carrier protein]. 3-Oxostearoyl-[acp] + NADPH + H+ <=> (3R)-3-Hydroxyoctadecanoyl-[acyl-carrier protein] + NADP+ (R07763, EC 1.1.1.100). Catalysed by 3-oxoacyl-[acyl-carrier protein] reductase: fabG_1, fabG_2, fabG_3, VspSTUT11_45660.
(3R)-3-Hydroxyoctadecanoyl-[acyl-carrier protein] => (2E)-Octadecenoyl-[acp]. (3R)-3-Hydroxyoctadecanoyl-[acyl-carrier protein] <=> (2E)-Octadecenoyl-[acp] + H2O (R07764, EC 2.3.1.-, 4.2.1.-). Catalysed by 3-hydroxyacyl-[acyl-carrier-protein] dehydratase: fabZ.

[Modules complete in this genome]
Fatty acid biosynthesis, elongation (M00083)
beta-Oxidation (M00087)
